A KEGG organism pathway
Organism: Gordonia sp. X0973 (Prokaryotes > Bacteria > Actinomycetota > Gordonia)
The steps and any description are KEGG's general ones. This genome's genes are matched to them by orthology.
Only part of this genome's gene assignments is listed here.

Reaction sequence 1 (genes listed for only part of it)
(1) Ammonia => L-Glutamine. ATP + L-Glutamate + Ammonia <=> ADP + Orthophosphate + L-Glutamine (R00253, EC 6.3.1.2). Catalysed by glutamine synthetase: glnA (HUN08_10850), glnA (HUN08_10895).
(2) L-Glutamine => Carbamoyl phosphate. 2 ATP + L-Glutamine + HCO3- + H2O <=> 2 ADP + Orthophosphate + L-Glutamate + Carbamoyl phosphate (R00575, EC 6.3.5.5). Catalysed by carbamoyl-phosphate synthase large subunit: carB (HUN08_08845); carbamoyl-phosphate synthase small subunit: carA (HUN08_08840).
(3) Carbamoyl phosphate => L-Citrulline. Carbamoyl phosphate + L-Ornithine <=> Orthophosphate + L-Citrulline (R01398, EC 2.1.3.3). Catalysed by ornithine carbamoyltransferase: argF (HUN08_08020).
(4) L-Citrulline => N-(L-Arginino)succinate. Reaction R01954.
(5) N-(L-Arginino)succinate => L-Arginine. N-(L-Arginino)succinate <=> Fumarate + L-Arginine (R01086, EC 4.3.2.1). Catalysed by argininosuccinate lyase: argH (HUN08_08035).
(6) L-Arginine => CO2 + Ammonia. Reaction R13308.

Further reactions
  N-Acetyl-L-glutamate => N-Acetyl-L-glutamate 5-phosphate. ATP + N-Acetyl-L-glutamate <=> ADP + N-Acetyl-L-glutamate 5-phosphate (R02649, EC 2.7.2.8). Catalysed by acetylglutamate kinase: argB (HUN08_08010).
  L-Glutamate <=> Ammonia. L-Glutamate + NAD+ + H2O <=> 2-Oxoglutarate + Ammonia + NADH + H+ (R00243, EC 1.4.1.2). Catalysed by glutamate dehydrogenase: HUN08_06800.
  L-Glutamate <=> Ammonia. L-Glutamate + NADP+ + H2O <=> 2-Oxoglutarate + Ammonia + NADPH + H+ (R00248, EC 1.4.1.4). Catalysed by glutamate dehydrogenase (NADP+): gdhA (HUN08_13625).
  L-Glutamine => Ammonia. L-Glutamine + H2O <=> L-Glutamate + Ammonia (R00256, EC 3.5.1.2, 6.3.5.5). Catalysed by glutaminase: glsA (HUN08_12955); carbamoyl-phosphate synthase large subunit: carB; carbamoyl-phosphate synthase small subunit: carA; phosphoribosylformylglycinamidine synthase subunit PurQ / glutaminase: purQ (HUN08_02785).
  2-Oxoglutarate => L-Glutamate. L-Alanine + 2-Oxoglutarate <=> Pyruvate + L-Glutamate (R00258, EC 2.6.1.2). Catalysed by alanine-synthesizing transaminase: HUN08_16425.

The pathway described above: Arginine biosynthesis - Gordonia sp. X0973
KEGG pathway goo00220
Class: Metabolism > Amino acid metabolism

Modules complete in this genome
  Ornithine biosynthesis, glutamate => ornithine (M00028)
